A KEGG organism pathway
Organism: Pseudomonas syringae pv. syringae B728a (Prokaryotes > Bacteria > other Gammaproteobacteria > Pseudomonas)
The steps and any description are KEGG's general ones. This genome's genes are matched to them by orthology.

Interactions and regulation (reference wiring, genes placed by orthology):
The complex of Psyr_0493 [chpC] + Psyr_0490 [pilI] + Psyr_0491 [pilJ] + Psyr_0492 [chpA] activates Psyr_0489 [pilH] and Psyr_0488 [pilG] by phosphorylation.
Psyr_3612 [sagS] activates Psyr_3450 [hptB] by phosphorylation.
Psyr_3450 [hptB] activates Psyr_3451 [hsbR] by phosphorylation.
Psyr_3451 [hsbR] inhibits Psyr_3452 [hsbA] by phosphorylation.
Psyr_3452 [hsbA] inhibits Psyr_3488 [flgM].
Psyr_3488 [flgM] inhibits Psyr_3437 [fliA].
Psyr_2021 [two-component system, sensor histidine kinase] activates Psyr_3450 [hptB] by phosphorylation.
Psyr_4339 [ladS] activates Psyr_3698 [barA].
Psyr_3698 [barA] activates Psyr_2897 [uvrY] by phosphorylation.
The complex of Psyr_1303 [wspA] + Psyr_1304 [wspB]/Psyr_1306 [wspD] + Psyr_1307 [wspE] activates Psyr_1309 [wspR] and Psyr_1308 [wspF] by phosphorylation.
Psyr_1308 [wspF] inhibits Psyr_1303 [wspA].
Psyr_4408 [retS] inhibits Psyr_3698 [barA].
3',5'-Cyclic diGMP activates Psyr_1061 [alg44].
3',5'-Cyclic diGMP inhibits Psyr_3461 [flrA].
3',5'-Cyclic diGMP is linked to Psyr_0558 [fimW] (relation type not given).
Psyr_3461 [flrA] represses expression of Psyr_1052 [algA] group (Psyr_1052 [algA], Psyr_3302 [algA], Psyr_3303 [pslD], Psyr_3304 [pslE], Psyr_3306 [pslG], Psyr_3307 [pslH], Psyr_3309 [pslJ], Psyr_3311 [pslK]).

Genes:
Psyr_4609: anthranilate synthase, component I [K01657; EC 4.1.3.27]
Psyr_4581: anthranilate synthase, component II [K01658; EC 4.1.3.27]
Psyr_3488: anti-sigma-28 factor, FlgM [K02398]
Psyr_3437: RNA polymerase, sigma 28 subunit, SigD/FliA/WhiG [K02405]
Psyr_0488: twitching motility two-component system response regulator PilG [K02657]
Psyr_0489: twitching motility two-component system response regulator PilH [K02658]
Psyr_0490: twitching motility protein PilI [K02659]
Psyr_0491: twitching motility protein PilJ [K02660]
Psyr_0549: Metallophosphoesterase [K03651; EC 3.1.4.53]
Psyr_2545: Metallophosphoesterase [K03651; EC 3.1.4.53]
Psyr_4691: Metallophosphoesterase [K03651; EC 3.1.4.53]
Psyr_0492: chemosensory pili system protein ChpA (sensor histidine kinase/response regulator) [K06596]
Psyr_0493: chemosensory pili system protein ChpC [K06598]
Psyr_3698: Response regulator receiver:ATP-binding region, ATPase-like:Histidine kinase, HAMP region:Histidine kinase A, N-terminal:Hpt [K07678; EC 2.7.13.3]
Psyr_2897: two-component system, NarL family, invasion response regulator UvrY [K07689]
Psyr_3461: Helix-turn-helix, Fis-type [K10941]
Psyr_1309: response regulator receiver modulated diguanylate cyclase [K11444; EC 2.7.7.65]
Psyr_4963: type VI secretion system protein ImpM [K11890]
Psyr_4960: type VI secretion system protein ImpJ [K11893]
Psyr_4957: type VI secretion system protein ImpH [K11895]
Psyr_4954: type VI secretion system protein ImpC [K11900]
Psyr_4953: type VI secretion system protein ImpB [K11901]
Psyr_4966: type VI secretion system protein ImpA [K11902]
Psyr_4958: type VI secretion system protein VasG [K11907]
Psyr_2629: von Willebrand factor, type A [K11912; EC 2.7.11.1]
Psyr_1303: methyl-accepting chemotaxis protein WspA [K13487]
Psyr_1304: chemotaxis-related protein WspB [K13488]
Psyr_1306: chemotaxis-related protein WspD [K13489]
Psyr_1307: two-component system, chemotaxis family, sensor histidine kinase and response regulator WspE [K13490]
Psyr_1308: Protein-glutamate methylesterase [K13491; EC 3.1.1.61]
Psyr_1052: mannose-6-phosphate isomerase, type 2 / mannose-1-phosphate guanylyltransferase (GDP) [K16011; EC 2.7.7.13, 5.3.1.8]
Psyr_3302: mannose-6-phosphate isomerase, type 2 / mannose-1-phosphate guanylyltransferase (GDP) [K16011; EC 2.7.7.13, 5.3.1.8]
Psyr_1061: alginate biosynthesis protein Alg44 [K19291; EC 2.4.1.33]
Psyr_4339: two-component system, sensor histidine kinase LadS [K20971]
Psyr_4408: two-component system, sensor histidine kinase RetS [K20972]
Psyr_3612: Response regulator receiver:ATP-binding region, ATPase-like:Histidine kinase A, N-terminal [K20973; EC 2.7.13.3]
Psyr_2021: Response regulator receiver:ATP-binding region, ATPase-like:Histidine kinase, HAMP region:Histidine kinase A, N-terminal [K20974; EC 2.7.13.3]
Psyr_3450: histidine phosphotransfer protein HptB [K20976]
Psyr_3451: two-component system, HptB-dependent secretion and biofilm response regulator [K20977]
Psyr_3452: HptB-dependent secretion and biofilm anti anti-sigma factor [K20978]
Psyr_3303: Polysaccharide export protein [K20987]
Psyr_3304: polysaccharide biosynthesis protein PslE [K20998]
Psyr_3306: polysaccharide biosynthesis protein PslG [K21000]
Psyr_3307: polysaccharide biosynthesis protein PslH [K21001]
Psyr_3309: polysaccharide biosynthesis protein PslJ [K21003]
Psyr_3311: polysaccharide biosynthesis protein PslK [K21004]
Psyr_2486: diguanylate cyclase/phosphodiesterase [K21023; EC 2.7.7.65]
Psyr_4060: diguanylate cyclase/phosphodiesterase [K21024; EC 3.1.4.52]
Psyr_0558: cyclic-di-GMP-binding protein [K23127]

The pathway described above: Biofilm formation - Pseudomonas aeruginosa - Pseudomonas syringae pv. syringae B728a
KEGG pathway psb02025
Class: Cellular Processes > Cellular community - prokaryotes
